Fatty acid elongation in an organism or community that the file does not name
Subsystem of NausubeliERTm2 (maureencarey/paradigm), a genome-scale metabolic model of an organism or community that the file does not name. It holds 6 reactions and 1 gene.
The model file names no subsystems; reactions are grouped by the subsystem or pathway that their identifiers have in BiGG, VMH, KEGG or MetaCyc, so a group may be only a fragment of its pathway.

reaction | equation | compartment | EC | gene rule | PMID
Fatty acyl CoA synthase  n C80CoA   lumped reaction | Acetyl-CoA + 9 H+ + 3 Malonyl CoA C24H33N7O19P3S + 6 NADPH -> 3 CO2 + 3 CoA + 3 H2O + 6 NADP+ + Octanoyl-CoA (n-C8:0CoA) | cytosol | 2.3.1.86 | NERG_02227-t26_1-p1 | -
Fatty acyl CoA synthase  n C100CoA | 3 H+ + Malonyl CoA C24H33N7O19P3S + 2 NADPH + Octanoyl-CoA (n-C8:0CoA) -> CO2 + CoA + Decanoyl-CoA (n-C10:0CoA) + H2O + 2 NADP+ | cytosol | 2.3.1.86 | NERG_02227-t26_1-p1 | -
Fatty acyl CoA synthase  n C120CoA | Decanoyl-CoA (n-C10:0CoA) + 3 H+ + Malonyl CoA C24H33N7O19P3S + 2 NADPH -> CO2 + CoA + Dodecanoyl-CoA (n-C12:0CoA) + H2O + 2 NADP+ | cytosol | 2.3.1.86 | NERG_02227-t26_1-p1 | -
Fatty acyl CoA synthase  n C140CoA | Dodecanoyl-CoA (n-C12:0CoA) + 3 H+ + Malonyl CoA C24H33N7O19P3S + 2 NADPH -> CO2 + CoA + H2O + 2 NADP+ + Tetradecanoyl-CoA (n-C14:0CoA) | cytosol | 2.3.1.86 | NERG_02227-t26_1-p1 | -
Fatty acyl CoA synthase  n C160CoA | 3 H+ + Malonyl CoA C24H33N7O19P3S + 2 NADPH + Tetradecanoyl-CoA (n-C14:0CoA) -> CO2 + CoA + H2O + 2 NADP+ + Palmitoyl-CoA (n-C16:0CoA) | cytosol | 2.3.1.86 | NERG_02227-t26_1-p1 | -
Fatty acyl CoA synthase  n C180CoA | 3 H+ + Malonyl CoA C24H33N7O19P3S + 2 NADPH + Palmitoyl-CoA (n-C16:0CoA) -> CO2 + CoA + H2O + 2 NADP+ + Stearoyl-CoA (n-C18:0CoA) | cytosol | 2.3.1.86 | NERG_02227-t26_1-p1 | -